One subsystem of Path2Models BMID000000140772, a genome-scale metabolic model of Salmonella newport (strain SL254): 2 reactions and 3 genes.
The model assigns no subsystems; reactions are grouped by the KEGG pathway of their KEGG reaction, so a group may be only a fragment of its pathway. Arrows are two-way because the pipeline did not curate directions.

1. L-tyrosine:2-oxoglutarate aminotransferase, EC 2.6.1.1, 2.6.1.5, 2.6.1.57, 2.6.1.9
   2-oxoglutarate + L-tyrosine zwitterion <-> 3-(4-hydroxyphenyl)pyruvate + L-glutamate  (intracellular)
   Genes: SNSL254_A1031 or SNSL254_A2252 or SNSL254_A4592
   KEGG R00734

2. L-Tyrosine:oxygen oxidoreductase (deaminating), EC 1.4.3.2
   H(+) + H2O + dioxygen + L-tyrosine zwitterion <-> H(+) + NH4(+) + 3-(4-hydroxyphenyl)pyruvate + hydrogen peroxide  (intracellular)
   Genes: SNSL254_A1031 or SNSL254_A2252 or SNSL254_A4592
   KEGG R00729

Genes: SNSL254_A1031, SNSL254_A2252, SNSL254_A4592

Subsystem: Isoquinoline alkaloid biosynthesis